communityA_717962_3_modelXA_1000569_4_model (LuisSoares/MMinte): Reactions with no subsystem (part 10 of 12)
Organism: Pseudocoprococcus catus GD/7
1990 reactions and 1418 genes.

- Uracil + ribose 5 phosphate -> H2O + Pseudouridine 5 phosphate in the cytosol_0. uracil hydro lyase adding D ribose 5 phosphatepseudouridine 5 phosphate forming, encoded by ((RefSeq.1000569.4.NZ_AFUG01000035.CDS.62881.63681.rev or (fig|1000569.4.peg.1039)) and (RefSeq.1000569.4.NZ_AFUG01000004.CDS.19599.20477.rev or (fig|1000569.4.peg.51))) or unknown genes and (fig|1000569.4.peg.996) and ((fig|1000569.4.peg.10) or (fig|1000569.4.peg.627)) and unknown gene and (fig|1000569.4.peg.1114)).
- Uracil + PRPP -> PPi + H + UMP in the cytosol_0. UMP diphosphate phospho alpha D ribosyltransferase, encoded by (RefSeq.1000569.4.NZ_AFUG01000021.CDS.27402.28043.fwd or (fig|1000569.4.peg.673) or (fig|1000569.4.peg.11)) and (fig|1000569.4.peg.11).
- Phosphate + Uridine <-> Uracil + Ribose 1 phosphate in the cytosol_0. Uridine phosphate alpha D ribosyltransferase, encoded by RefSeq.1000569.4.NZ_AFUG01000042.CDS.2274.3587.rev or (fig|1000569.4.peg.1234).
- Phosphate + N Ribosylnicotinamide <-> H + Nicotinamide + Ribose 1 phosphate in the cytosol_0. N Ribosylnicotinamide orthophosphate ribosyltransferase, encoded by RefSeq.1000569.4.NZ_AFUG01000017.CDS.13901.14608.rev or (fig|1000569.4.peg.570).
- Phosphate + Cytidine <-> Cytosine + Ribose 1 phosphate in the cytosol_0. Cytidine orthophosphate alpha D ribosyltransferase, encoded by RefSeq.1000569.4.NZ_AFUG01000042.CDS.2274.3587.rev or (fig|1000569.4.peg.1234).
- H2O + H + Cytosine -> NH3 + Uracil in the cytosol_0. Cytosine aminohydrolase, encoded by RefSeq_._1000569_._4_._NZ_AFUG01000032_._CDS_._35137_._35664_._fwd.
- Ribose 1 phosphate <-> ribose 5 phosphate in the cytosol_0. D Ribose 1 5 phosphomutase, encoded by RefSeq.1000569.4.NZ_AFUG01000042.CDS.3597.4778.rev or (fig|1000569.4.peg.1235).
- ATP + ribose 5 phosphate <-> AMP + H + PRPP in the cytosol_0. ATP D ribose 5 phosphate diphosphotransferase, encoded by (fig|1000569.4.peg.1391) or RefSeq.1000569.4.NZ_AFUG01000042.CDS.22600.24813.rev.
- PRPP + Orotate -> PPi + H + Orotidylic acid in the cytosol_0. Orotidine 5 phosphate diphosphate phospho alpha D ribosyl transferase, encoded by (RefSeq.1000569.4.NZ_AFUG01000029.CDS.52087.52674.rev or (fig|1000569.4.peg.836)) or ((fig|1000569.4.peg.1183) or RefSeq.1000569.4.NZ_AFUG01000038.CDS.37446.38864.fwd).
- H + Orotidylic acid -> CO2 + UMP in the cytosol_0. orotidine 5 phosphate carboxy lyase UMP forming, encoded by (fig|1000569.4.peg.837) or RefSeq.1000569.4.NZ_AFUG01000029.CDS.52681.53394.rev.
- PRPP + Adenine -> PPi + AMP + H in the cytosol_0. AMP diphosphate phospho D ribosyltransferase, encoded by fig|1000569.4.peg.1436.
- H + PRPP + Quinolinate -> CO2 + PPi + Nicotinate ribonucleotide in the cytosol_0. Nicotinate nucleotide pyrophosphate phosphoribosyltransferase carboxylating, encoded by (fig|1000569.4.peg.1369) or RefSeq.1000569.4.NZ_AFUG01000043.CDS.72357.72944.rev.
- ATP + Nicotinate ribonucleotide <-> PPi + Deamido NAD in the cytosol_0. ATP nicotinamide nucleotide adenylyltransferase, encoded by ((fig|1000569.4.peg.772) or RefSeq.1000569.4.NZ_AFUG01000024.CDS.54472.55083.fwd) or ((fig|1000569.4.peg.772) or RefSeq.1000569.4.NZ_AFUG01000024.CDS.54472.55083.fwd).
- ATP + NH3 + Deamido NAD -> NAD + PPi + AMP + 2 H in the cytosol_0. deamido NAD ammonia ligase AMP forming, encoded by (fig|1000569.4.peg.910) or RefSeq.1000569.4.NZ_AFUG01000043.CDS.73189.76932.fwd.
- PRPP + 5 FU <-> PPi + 5 Fluorouridine monophosphate in the cytosol_0. 5 fluorouridine monophosphate diphosphate phospho alpha D ribosyl transferase, encoded by (fig|1000569.4.peg.1183) or RefSeq.1000569.4.NZ_AFUG01000038.CDS.37446.38864.fwd.
- Phosphate + Deoxyadenosine <-> Adenine + deoxyribose 1 phosphate in the cytosol_0. Deoxyadenosine orthophosphate ribosyltransferase, encoded by RefSeq.1000569.4.NZ_AFUG01000017.CDS.13901.14608.rev or (fig|1000569.4.peg.570).
- 5 10 Methylenetetrahydrofolate + dUMP -> dTMP + Dihydrofolate in the cytosol_0. 5 10 Methylenetetrahydrofolate dUMP C methyltransferase, encoded by (fig|1000569.4.peg.437) or RefSeq.1000569.4.NZ_AFUG01000009.CDS.3225.4016.rev.
- ATP + H + dTMP <-> ADP + dTDP in the cytosol_0. ATP dTMP phosphotransferase, encoded by (fig|1000569.4.peg.589) or RefSeq.1000569.4.NZ_AFUG01000010.CDS.1732.2706.fwd or RefSeq.1000569.4.NZ_AFUG01000018.CDS.11470.12153.fwd.
- NAD + TTP <-> NADP + H + dTDP in the cytosol_0. NAD kinase dTTP, encoded by fig|1000569.4.peg.986.
- NADPH + H + trdox -> NADP + trdrd in the cytosol_0. NADPH oxidized thioredoxin oxidoreductase, encoded by unknown gene.
- GTP + trdrd -> H2O + dGTP + trdox in the cytosol_0. 2 Deoxyguanosine 5 triphosphate oxydized thioredoxin 2 oxidoreductase, encoded by fig|1000569.4.peg.413.
- H2O + dGTP <-> Deoxyguanosine + Triphosphate in the cytosol_0. dGTP triphosphohydrolase, encoded by fig|1000569.4.peg.710.
- ATP + H + CobIyrinate diamide <-> Triphosphate + Adenosyl cobyrinate diamide in the cytosol_0. ATP cobIyrinic acid a c diamide Cobeta adenosyltransferase, encoded by fig|1000569.4.peg.25.
- ATP + H + Cobinamide <-> Triphosphate + Adenosyl cobinamide in the cytosol_0. ATP cobinamide Cobeta adenosyltransferase, encoded by fig|1000569.4.peg.25.
- AMP + Triphosphate <-> ADP + PPi in the cytosol_0. adenylate kinase Inorganic triphosphate, encoded by (fig|1000569.4.peg.532) or RefSeq.1000569.4.NZ_AFUG01000014.CDS.10743.11393.fwd.
- ATP + Adenosyl cobinamide <-> ADP + H + Adenosyl cobinamide phosphate in the cytosol_0. R05221, encoded by fig|1000569.4.peg.999.
- ATP + R 1 Aminopropan 2 yl phosphate + Adenosylcobyric acid <-> ADP + Phosphate + H + Adenosyl cobinamide phosphate in the cytosol_0. adenosylcobyric acid R 1 aminopropan 2 yl phosphate ligase, encoded by fig|1000569.4.peg.746.
- GTP + Adenosyl cobinamide phosphate <-> PPi + H + Adenosylcobinamide GDP in the cytosol_0. R05222, encoded by fig|1000569.4.peg.999.
- GTP + Adenosyl cobinamide <-> GDP + H + Adenosyl cobinamide phosphate in the cytosol_0. R06558, encoded by fig|1000569.4.peg.999.
- ATP + 1 Aminopropan 2 ol + Adenosylcobyric acid <-> ADP + Phosphate + H + Adenosyl cobinamide in the cytosol_0. adenosylcobyric acid R 1 aminopropan 2 ol ligase ADP forming, encoded by fig|1000569.4.peg.746.
- H2S2O3 + O Acetyl L homoserine + trdrd -> Acetate + H + Sulfite + Homocysteine + trdox in the cytosol_0. O acetyl L homoserine acetate lyase L homocysteine forming, encoded by fig|1000569.4.peg.666.
- UTP + trdrd -> H2O + dUTP + trdox in the cytosol_0. 2 Deoxyuridine 5 triphosphate oxydized thioredoxin 2 oxidoreductase, encoded by fig|1000569.4.peg.413.
- H2O2 + trdrd -> 2 H2O + trdox in the cytosol_0. hydrogen peroxide reductase thioredoxin, encoded by fig|1000569.4.peg.141.
- ATP + trdrd -> H2O + dATP + trdox in the cytosol_0. 2 Deoxyadenosine 5 triphosphate oxydized thioredoxin 2 oxidoreductase, encoded by fig|1000569.4.peg.413.
- CTP + 1 2 ditetradec 7 enoyl sn glycerol 3 phosphate <-> PPi + H + CDP 1 2 ditetradec 7 enoylglycerol in the cytosol_0. CDP diacylglycerol synthetase n C14 1, encoded by (fig|1000569.4.peg.492) or RefSeq.1000569.4.NZ_AFUG01000011.CDS.29219.30046.rev.
- L Serine + CDP 1 2 ditetradec 7 enoylglycerol -> CMP + 2 H + phosphatidylserine ditetradec 7 enoyl in the cytosol_0. Phosphatidylserine syntase n C14 1, encoded by fig|1000569.4.peg.1145.
- 2 H + phosphatidylserine ditetradec 7 enoyl <-> CO2 + phosphatidylethanolamine ditetradec 7 enoyl in the cytosol_0. Phosphatidylserine decarboxylase n C14 1, encoded by RefSeq.1000569.4.NZ_AFUG01000036.CDS.59081.59719.rev or (fig|1000569.4.peg.1146).
- CTP + Ciliatine <-> PPi + H + CMPciliatine in the cytosol_0. CTP ethanolamine phosphate cytidylyltransferase, encoded by (fig|1000569.4.peg.772) or RefSeq.1000569.4.NZ_AFUG01000024.CDS.54472.55083.fwd.
- CTP + 1 2 diisotetradecanoyl sn glycerol 3 phosphate <-> PPi + H + CDP 1 2 diisotetradecanoylglycerol in the cytosol_0. isotetradecanoyl phosphatidate cytidylyltransferase, encoded by (fig|1000569.4.peg.492) or RefSeq.1000569.4.NZ_AFUG01000011.CDS.29219.30046.rev.
- L Serine + CDP 1 2 diisotetradecanoylglycerol -> CMP + 2 H + Diisotetradecanoylphosphatidylserine in the cytosol_0. isotetradecanoyl CDPdiacylglycerol serine O phosphatidyltransferase, encoded by fig|1000569.4.peg.1145.
- 2 H + Diisotetradecanoylphosphatidylserine <-> CO2 + Diisotetradecanoylphosphatidylethanolamine in the cytosol_0. isotetradecanoyl phosphatidylserine decarboxylase, encoded by RefSeq.1000569.4.NZ_AFUG01000036.CDS.59081.59719.rev or (fig|1000569.4.peg.1146).
- CTP + 1 2 dioctadecanoyl sn glycerol 3 phosphate <-> PPi + H + CDP 1 2 dioctadecanoylglycerol in the cytosol_0. CDP diacylglycerol synthetase n C18 0, encoded by (fig|1000569.4.peg.492) or RefSeq.1000569.4.NZ_AFUG01000011.CDS.29219.30046.rev.
- L Serine + CDP 1 2 dioctadecanoylglycerol -> CMP + 2 H + phosphatidylserine dioctadecanoyl in the cytosol_0. Phosphatidylserine syntase n C18 0, encoded by fig|1000569.4.peg.1145.
- 2 H + phosphatidylserine dioctadecanoyl <-> CO2 + phosphatidylethanolamine dioctadecanoyl in the cytosol_0. Phosphatidylserine decarboxylase n C18 0, encoded by RefSeq.1000569.4.NZ_AFUG01000036.CDS.59081.59719.rev or (fig|1000569.4.peg.1146).
- Glycerol 3 phosphate + CDP 1 2 dioctadecanoylglycerol -> CMP + Phosphatidylglycerophosphate dioctadecanoyl in the cytosol_0. Phosphatidylglycerol synthase n C18 0, encoded by unknown gene.
- H2O + Phosphatidylglycerophosphate dioctadecanoyl -> Phosphate + H + Phosphatidylglycerol dioctadecanoyl in the cytosol_0. phosphatidylglycerol phosphate phosphatase periplasm n C18 0, encoded by unknown gene.
- 2 Phosphatidylglycerol dioctadecanoyl -> Glycerol + Stearoylcardiolipin B subtilis in the cytosol_0. stearoyl cardiolipin synthase, encoded by unknown gene.
- CTP + Phosphoethanolamine <-> PPi + CDPethanolamine in the cytosol_0. CTP ethanolamine phosphate cytidylyltransferase, encoded by (fig|1000569.4.peg.772) or RefSeq.1000569.4.NZ_AFUG01000024.CDS.54472.55083.fwd.
- CMP + 2 H + Plasmenylethanolamine <-> CDPethanolamine + 1 Alkenyl 2 acylglycerol in the cytosol_0. R07384, encoded by RefSeq.1000569.4.NZ_AFUG01000008.CDS.72517.73494.rev or (fig|1000569.4.peg.348).
- CDPethanolamine + 1 Alkyl 2 acylglycerol <-> CMP + 2 H + 1 Alkyl 2 acylglycerophosphoethanolamine in the cytosol_0. CDPethanolamine 1 alkyl 2 acylglycerol ethanolaminephosphotransferase, encoded by RefSeq.1000569.4.NZ_AFUG01000008.CDS.72517.73494.rev or (fig|1000569.4.peg.348).
- CDPcholine + 1 Alkenyl 2 acylglycerol <-> CMP + H + Plasmenylcholine in the cytosol_0. CDPcholine 1 alkenyl 2 acylglycerol cholinephosphotransferase, encoded by RefSeq_._1000569_._4_._NZ_AFUG01000035_._CDS_._22217_._22963_._rev.
- CTP + 1 2 didodecanoyl sn glycerol 3 phosphate <-> PPi + H + CDP 1 2 didodecanoylglycerol in the cytosol_0. CDP diacylglycerol synthetase n C12 0, encoded by (fig|1000569.4.peg.492) or RefSeq.1000569.4.NZ_AFUG01000011.CDS.29219.30046.rev.
- L Serine + CDP 1 2 didodecanoylglycerol -> CMP + 2 H + phosphatidylserine didodecanoyl in the cytosol_0. Phosphatidylserine syntase n C12 0, encoded by fig|1000569.4.peg.1145.
- 2 H + phosphatidylserine didodecanoyl <-> CO2 + phosphatidylethanolamine didodecanoyl in the cytosol_0. Phosphatidylserine decarboxylase n C12 0, encoded by RefSeq.1000569.4.NZ_AFUG01000036.CDS.59081.59719.rev or (fig|1000569.4.peg.1146).
- CTP + 1 2 dihexadec 9 enoyl sn glycerol 3 phosphate <-> PPi + H + CDP 1 2 dihexadec 9 enoylglycerol in the cytosol_0. CDP diacylglycerol synthetase n C16 1, encoded by (fig|1000569.4.peg.492) or RefSeq.1000569.4.NZ_AFUG01000011.CDS.29219.30046.rev.
- L Serine + CDP 1 2 dihexadec 9 enoylglycerol -> CMP + 2 H + phosphatidylserine dihexadec 9 enoyl in the cytosol_0. Phosphatidylserine syntase n C16 1, encoded by fig|1000569.4.peg.1145.
- 2 H + phosphatidylserine dihexadec 9 enoyl <-> CO2 + phosphatidylethanolamine dihexadec 9enoyl in the cytosol_0. Phosphatidylserine decarboxylase n C16 1, encoded by RefSeq.1000569.4.NZ_AFUG01000036.CDS.59081.59719.rev or (fig|1000569.4.peg.1146).
- CTP + 1 2 dianteisopentadecanoyl sn glycerol 3 phosphate <-> PPi + H + CDP 1 2 dianteisopentadecanoylglycerol in the cytosol_0. anteisopentadecanoyl phosphatidate cytidylyltransferase, encoded by (fig|1000569.4.peg.492) or RefSeq.1000569.4.NZ_AFUG01000011.CDS.29219.30046.rev.
- L Serine + CDP 1 2 dianteisopentadecanoylglycerol -> CMP + 2 H + Dianteisopentadecanoylphosphatidylserine in the cytosol_0. anteisopentadecanoyl CDPdiacylglycerol serine O phosphatidyltransferase, encoded by fig|1000569.4.peg.1145.
- 2 H + Dianteisopentadecanoylphosphatidylserine <-> CO2 + Dianteisopentadecanoylphosphatidylethanolamine in the cytosol_0. anteisopentadecanoyl phosphatidylserine decarboxylase, encoded by RefSeq.1000569.4.NZ_AFUG01000036.CDS.59081.59719.rev or (fig|1000569.4.peg.1146).
- CTP + N Methylethanolamine phosphate <-> PPi + CDP N methylethanolamine in the cytosol_0. CTP N methylethanolamine phosphate cytidylyltransferase, encoded by fig|1000569.4.peg.466.
- ATP + NH3 + UTP <-> ADP + Phosphate + CTP + 2 H in the cytosol_0. UTP ammonia ligase ADP forming, encoded by (RefSeq.1000569.4.NZ_AFUG01000035.CDS.89426.91042.rev or (fig|1000569.4.peg.1067)) or ((fig|1000569.4.peg.1136) or RefSeq.1000569.4.NZ_AFUG01000036.CDS.45757.46983.rev).
- H2O + CTP + H -> NH3 + UTP in the cytosol_0. CTP aminohydrolase, encoded by fig|1000569.4.peg.907.
- UTP + Cytidine <-> UDP + CMP + H in the cytosol_0. UTP cytidine 5 phosphotransferase, encoded by fig|1000569.4.peg.674.
- UTP + D Galactose 1 phosphate <-> PPi + UDP galactose in the cytosol_0. UTP alpha D galactose 1 phosphate uridylyltransferase, encoded by fig|1000569.4.peg.632.
- UDP glucose <-> UDP galactose in the cytosol_0. UDP glucose 4 epimerase, encoded by fig|1000569.4.peg.1101.
- UDP galactose + D Galactosyl 1 4 beta D glucosyl R <-> UDP + D Galactosyl 1 3 beta D galactosyl 1 4 beta D glucosyl R in the cytosol_0. UDPgalactose D galactosyl 1 4 beta D glucosyl R beta 1 3 galactosyltransferase, encoded by (fig|1000569.4.peg.1130) or RefSeq.1000569.4.NZ_AFUG01000036.CDS.39840.40973.rev.
- CTP + 2 C methyl D erythritol4 phosphate <-> PPi + 4 cytidine5 diphospho 2 C methyl D erythritol in the cytosol_0. CTP 2 C Methyl D erythritol 4 phosphate cytidylyltransferase, encoded by fig|1000569.4.peg.466.
- ATP + 4 cytidine5 diphospho 2 C methyl D erythritol <-> ADP + H + 2 phospho 4 cytidine5 diphospho 2 C methyl D erythritol in the cytosol_0. ATP 4 Cytidine 5 diphospho 2 C methyl D erythritol 2 phosphotransferase, encoded by fig|1000569.4.peg.794.
- 2 phospho 4 cytidine5 diphospho 2 C methyl D erythritol <-> CMP + 2 C methyl D erythritol2 4 cyclodiphosphate in the cytosol_0. 2 Phospho 4 cytidine 5 diphospho 2 C methyl D erythritol CMP lyase cyclizing, encoded by RefSeq_._1000569_._4_._NZ_AFUG01000011_._CDS_._1509_._2699_._rev.
- NADH + H + 2 C methyl D erythritol2 4 cyclodiphosphate -> H2O + NAD + 1 Hydroxy 2 methyl 2 butenyl 4 diphosphate in the cytosol_0. 2C methyl D erythritol 2 4 cyclodiphosphate dehydratase, encoded by fig|1000569.4.peg.489.
- NADPH + H + 1 Hydroxy 2 methyl 2 butenyl 4 diphosphate -> H2O + NADP + DMAPP in the cytosol_0. dimethyallyl diphosphate NADP oxidoreductase, encoded by RefSeq.1000569.4.NZ_AFUG01000036.CDS.21404.23314.rev or (fig|1000569.4.peg.1110).
- DMAPP + Leachianone G <-> PPi + H + Sophoraflavanone G in the cytosol_0. dimethylallyl diphosphate leachianone G 2 dimethylallyltransferase, encoded by (fig|1000569.4.peg.1174) or RefSeq.1000569.4.NZ_AFUG01000038.CDS.29303.30247.fwd.
- Isopentenyldiphosphate + DMAPP -> PPi + H + Geranyldiphosphate in the cytosol_0. GPPSYN RXN, encoded by unknown genes and (fig|1000569.4.peg.988).
- Isopentenyldiphosphate + Geranyldiphosphate -> PPi + H + Farnesyldiphosphate in the cytosol_0. Geranyl diphosphate isopentenyl diphosphate geranyltrans transferase, encoded by unknown genes and (fig|1000569.4.peg.988)) or (fig|1000569.4.peg.988).
- Isopentenyldiphosphate + Farnesyldiphosphate -> PPi + H + Geranylgeranyl diphosphate in the cytosol_0. trans trans Farnesyl diphosphate isopentenyl diphosphate farnesyltranstransferase, encoded by (fig|1000569.4.peg.1492) or (RefSeq.1000569.4.NZ_AFUG01000006.CDS.26281.26805.fwd or (fig|1000569.4.peg.145)).
- Isopentenyldiphosphate + Geranylgeranyl diphosphate -> PPi + H + pendp in the cytosol_0. geranylgeranyl diphosphate isopentenyl diphosphate transtransferase, encoded by (fig|1000569.4.peg.1492) or (RefSeq.1000569.4.NZ_AFUG01000006.CDS.26281.26805.fwd or (fig|1000569.4.peg.145)).
- Isopentenyldiphosphate + pendp -> PPi + H + all trans Hexaprenyl diphosphate in the cytosol_0. R05613, encoded by (fig|1000569.4.peg.1492) or (RefSeq.1000569.4.NZ_AFUG01000006.CDS.26281.26805.fwd or (fig|1000569.4.peg.145)).
- Isopentenyldiphosphate + all trans Hexaprenyl diphosphate -> PPi + H + all trans Heptaprenyl diphosphate in the cytosol_0. R05612, encoded by (fig|1000569.4.peg.1492) and (RefSeq.1000569.4.NZ_AFUG01000006.CDS.26281.26805.fwd or (fig|1000569.4.peg.145)).
- Isopentenyldiphosphate + all trans Heptaprenyl diphosphate -> PPi + H + Farnesylfarnesylgeraniol in the cytosol_0. R05611, encoded by unknown gene.
- 4 Hydroxybenzoate + Farnesylfarnesylgeraniol -> PPi + H + 3 Octaprenyl 4 hydroxybenzoate in the cytosol_0. all trans octaprenyl diphosphate 4 hydroxybenzoate 3 octaprenyltransferase, encoded by unknown gene.
- H + 3 Octaprenyl 4 hydroxybenzoate -> CO2 + 2 Octaprenylphenol in the cytosol_0. 3 octaprenyl 4 hydroxybenzoate carboxy lyase, encoded by unknown gene.
- O2 + 2 2 Octaprenylphenol -> 2 2 Octaprenyl 6 hydroxyphenol in the cytosol_0. 2 octaprenylphenol hydroxylase, encoded by unknown gene.
- S Adenosyl L methionine + 2 Octaprenyl 6 hydroxyphenol -> S Adenosyl homocysteine + H + 2 Octaprenyl 6 methoxyphenol in the cytosol_0. S adenosyl L methionine 3 all trans octaprenylbenzene 1 2 diol 2 O methyltransferase, encoded by unknown gene.
- S Adenosyl L methionine + Cycloartenol <-> S Adenosyl homocysteine + H + 24 Methylenecycloartanol in the cytosol_0. R07481, encoded by (fig|1000569.4.peg.437) or RefSeq.1000569.4.NZ_AFUG01000009.CDS.3225.4016.rev.
- S Adenosyl L methionine + 16 Methoxy 2 3 dihydro 3 hydroxytabersonine <-> S Adenosyl homocysteine + H + Deacetoxyvindoline in the cytosol_0. S Adenosyl L methionine 16 methoxy 2 3 dihydro 3 hydroxytabersonine N methyltransferase, encoded by (fig|1000569.4.peg.1464) or RefSeq.1000569.4.NZ_AFUG01000049.CDS.34642.35445.fwd.
- S Adenosyl L methionine + Apigenin <-> S Adenosyl homocysteine + H + Acacetin in the cytosol_0. S Adenosyl L methionine 5 7 4 trihydroxyflavone 4 O methyltransferase, encoded by (fig|1000569.4.peg.29) or RefSeq.1000569.4.NZ_AFUG01000003.CDS.20669.21835.fwd.
- S Adenosyl L methionine + Zymosterol <-> S Adenosyl homocysteine + H + Fecosterol in the cytosol_0. S Adenosyl L methionine zymosterol C methyltransferase, encoded by (fig|1000569.4.peg.437) or RefSeq.1000569.4.NZ_AFUG01000009.CDS.3225.4016.rev.
- S Adenosyl L methionine + tRNA guanine <-> S Adenosyl homocysteine + tRNA containing N7 methylguanine in the cytosol_0. S Adenosyl L methionine tRNA guanine N7 methyltransferase, encoded by RefSeq_._1000569_._4_._NZ_AFUG01000007_._CDS_._116527_._118392_._rev.
- O2 + 2 Octaprenyl 6 methoxyphenol -> H2O + 2 Octaprenyl 6 methoxy 1 4 benzoquinone in the cytosol_0. 2 octaprenyl 6 methoxyphenol hydroxylase, encoded by unknown gene.
- S Adenosyl L methionine + 2 Octaprenyl 6 methoxy 1 4 benzoquinone -> S Adenosyl homocysteine + H + 2 Octaprenyl 3 methyl 6 methoxy 1 4 benzoquinone in the cytosol_0. modelB_rxn03397_c0, encoded by fig|1000569.4.peg.1490.
- NADPH + O2 + H + 2 Octaprenyl 3 methyl 6 methoxy 1 4 benzoquinone -> H2O + NADP + 2 Octaprenyl 3 methyl 5 hydroxy 6 methoxy 1 4 benzoquinone in the cytosol_0. 2 Octaprenyl 3 methyl 6 methoxy 1 4 benzoquinone NADPH2 oxygen oxidoreductase, encoded by unknown gene.
- S Adenosyl L methionine + 2 Octaprenyl 3 methyl 5 hydroxy 6 methoxy 1 4 benzoquinone -> S Adenosyl homocysteine + H + Ubiquinone 8 in the cytosol_0. R05614, encoded by unknown gene.
- 1 4 Dihydroxy 2 naphthoate + Farnesylfarnesylgeraniol -> CO2 + PPi + 2 Demethylmenaquinol 8 in the cytosol_0. 1 4 dihydroxy 2 naphthoate octaprenyltransferase, encoded by unknown gene.
- Isopentenyldiphosphate + Farnesyldiphosphate -> PPi + H + trans trans cis Geranylgeranyl diphosphate in the cytosol_0. Farnesyl diphosphate Isopentenyl diphosphate farnesyl cistransferase, encoded by fig|1000569.4.peg.493.
- Farnesyldiphosphate <-> PPi + H + alpha Farnesene in the cytosol_0. 2E 6E farnesyl diphosphate lyase 3E 6E alpha farnesene forming, encoded by RefSeq.1000569.4.NZ_AFUG01000049.CDS.36906.38000.rev or (fig|1000569.4.peg.1467).
- ATP + DMAPP <-> PPi + H + Isopentenyl ATP in the cytosol_0. 2 Isopentenyl diphosphate ATP delta2 isopentenyltransferase, encoded by RefSeq.1000569.4.NZ_AFUG01000011.CDS.22622.23464.rev or (fig|1000569.4.peg.485).
- ADP + DMAPP <-> PPi + H + Isopentenyl ADP in the cytosol_0. 2 Isopentenyl diphosphate ADP delta2 isopentenyltransferase, encoded by RefSeq.1000569.4.NZ_AFUG01000011.CDS.22622.23464.rev or (fig|1000569.4.peg.485).
- DMAPP + Naringenin <-> PPi + H + Flavaprenin in the cytosol_0. dimethylallyl diphosphate naringenin 8 dimethylallyltransferase, encoded by fig|1000569.4.peg.1491.
- NADH + H + 1 Hydroxy 2 methyl 2 butenyl 4 diphosphate -> H2O + NAD + DMAPP in the cytosol_0. R08210, encoded by RefSeq.1000569.4.NZ_AFUG01000036.CDS.21404.23314.rev or (fig|1000569.4.peg.1110).
- NADH + H + 1 Hydroxy 2 methyl 2 butenyl 4 diphosphate -> H2O + NAD + Isopentenyldiphosphate in the cytosol_0. isopentenyl diphosphate NAD oxidoreductase, encoded by RefSeq.1000569.4.NZ_AFUG01000036.CDS.21404.23314.rev or (fig|1000569.4.peg.1110).
- NADPH + H + 1 Hydroxy 2 methyl 2 butenyl 4 diphosphate -> H2O + NADP + Isopentenyldiphosphate in the cytosol_0. isopentenyl diphosphate NADP oxidoreductase, encoded by RefSeq.1000569.4.NZ_AFUG01000036.CDS.21404.23314.rev or (fig|1000569.4.peg.1110).
- CTP + 1 2 dioctadec 11 enoyl sn glycerol 3 phosphate <-> PPi + H + CDP 1 2 dioctadec 11 enoylglycerol in the cytosol_0. CDP diacylglycerol synthetase n C18 1, encoded by (fig|1000569.4.peg.492) or RefSeq.1000569.4.NZ_AFUG01000011.CDS.29219.30046.rev.
- L Serine + CDP 1 2 dioctadec 11 enoylglycerol -> CMP + 2 H + phosphatidylserine dioctadec 11 enoyl in the cytosol_0. Phosphatidylserine syntase n C18 1, encoded by fig|1000569.4.peg.1145.
- 2 H + phosphatidylserine dioctadec 11 enoyl <-> CO2 + phosphatidylethanolamine dioctadec 11 enoyl in the cytosol_0. Phosphatidylserine decarboxylase n C18 1, encoded by RefSeq.1000569.4.NZ_AFUG01000036.CDS.59081.59719.rev or (fig|1000569.4.peg.1146).
- CTP + 1 2 dihexadecanoyl sn glycerol 3 phosphate <-> PPi + H + CDP 1 2 dihexadecanoylglycerol in the cytosol_0. CDP diacylglycerol synthetase n C16 0, encoded by (fig|1000569.4.peg.492) or RefSeq.1000569.4.NZ_AFUG01000011.CDS.29219.30046.rev.
- L Serine + CDP 1 2 dihexadecanoylglycerol -> CMP + 2 H + phosphatidylserine dihexadecanoyl in the cytosol_0. Phosphatidylserine syntase n C16 0, encoded by fig|1000569.4.peg.1145.
- 2 H + phosphatidylserine dihexadecanoyl <-> CO2 + phosphatidylethanolamine dihexadecanoyl in the cytosol_0. Phosphatidylserine decarboxylase n C16 0, encoded by RefSeq.1000569.4.NZ_AFUG01000036.CDS.59081.59719.rev or (fig|1000569.4.peg.1146).
- CTP + 1 2 diisopentadecanoyl sn glycerol 3 phosphate <-> PPi + H + CDP 1 2 diisopentadecanoylglycerol in the cytosol_0. isopentadecanoyl phosphatidate cytidylyltransferase, encoded by (fig|1000569.4.peg.492) or RefSeq.1000569.4.NZ_AFUG01000011.CDS.29219.30046.rev.
- L Serine + CDP 1 2 diisopentadecanoylglycerol -> CMP + 2 H + Diisopentadecanoylphosphatidylserine in the cytosol_0. isopentadecanoyl CDPdiacylglycerol serine O phosphatidyltransferase, encoded by fig|1000569.4.peg.1145.
- 2 H + Diisopentadecanoylphosphatidylserine <-> CO2 + Diisopentadecanoylphosphatidylethanolamine in the cytosol_0. isopentadecanoyl phosphatidylserine decarboxylase, encoded by RefSeq.1000569.4.NZ_AFUG01000036.CDS.59081.59719.rev or (fig|1000569.4.peg.1146).
- CTP + 1 2 ditetradecanoyl sn glycerol 3 phosphate <-> PPi + H + CDP 1 2 ditetradecanoylglycerol in the cytosol_0. CDP diacylglycerol synthetase n C14 0, encoded by (fig|1000569.4.peg.492) or RefSeq.1000569.4.NZ_AFUG01000011.CDS.29219.30046.rev.
- L Serine + CDP 1 2 ditetradecanoylglycerol -> CMP + 2 H + phosphatidylserine ditetradecanoyl in the cytosol_0. Phosphatidylserine syntase n C14 0, encoded by fig|1000569.4.peg.1145.
- 2 H + phosphatidylserine ditetradecanoyl <-> CO2 + phosphatidylethanolamine ditetradecanoyl in the cytosol_0. Phosphatidylserine decarboxylase n C14 0, encoded by RefSeq.1000569.4.NZ_AFUG01000036.CDS.59081.59719.rev or (fig|1000569.4.peg.1146).
- CTP + Glycerol 3 phosphate -> PPi + CDPglycerol in the cytosol_0. CTP sn glycerol 3 phosphate cytidylyltransferase, encoded by unknown gene.
- 24 CDPglycerol + Diglucosyl 1 2 diisoheptadecanoylglycerol -> 24 CMP + 24 H + Isoheptadecanoyllipoteichoic acid n24 linked unsubstituted in the cytosol_0. isoheptadecanoyl lipoteichoic acid synthesis n24 linked unsubstituted, encoded by unknown gene.
- 24 UDP glucose + Isoheptadecanoyllipoteichoic acid n24 linked unsubstituted -> 24 UDP + Isoheptadecanoyllipoteichoic acid n24 linked glucose substituted in the cytosol_0. isoheptadecanoyl lipoteichoic acid synthesis n24 linked glucose substituted, encoded by unknown gene.
- 24 CDPglycerol + Diglucosyl 1 2 dianteisoheptadecanoylglycerol -> 24 CMP + 24 H + Anteisoheptadecanoyllipoteichoic acid n24 linked unsubstituted in the cytosol_0. anteisoheptadecanoyl lipoteichoic acid synthesis n24 linked unsubstituted, encoded by unknown gene.
- 24 UDP glucose + Anteisoheptadecanoyllipoteichoic acid n24 linked unsubstituted -> 24 UDP + Anteisoheptadecanoyllipoteichoic acid n24 linked glucose substituted in the cytosol_0. anteisoheptadecanoyl lipoteichoic acid synthesis n24 linked glucose substituted, encoded by unknown gene.
- 24 CDPglycerol + Diglucosyl 1 2 distearoylglycerol -> 24 CMP + 24 H + Stearoyllipoteichoic acid n24 linked unsubstituted in the cytosol_0. stearoyl lipoteichoic acid synthesis n24 linked unsubstituted, encoded by unknown gene.
- 24 UDP glucose + Stearoyllipoteichoic acid n24 linked unsubstituted -> 24 UDP + Stearoyllipoteichoic acid n24 linked glucose substituted in the cytosol_0. stearoyl lipoteichoic acid synthesis n24 linked glucose substituted, encoded by unknown gene.
- H2O + L Glutamine -> NH3 + L Glutamate in the cytosol_0. L Glutamine amidohydrolase, encoded by fig|1000569.4.peg.910.
- H2O + 2 ATP + L Glutamine + H2CO3 -> 2 ADP + Phosphate + L Glutamate + 2 H + Carbamoylphosphate in the cytosol_0. hydrogen carbonate L glutamine amido ligase ADP forming carbamate phosphorylating, encoded by (fig|1000569.4.peg.14) and (fig|1000569.4.peg.15).
- H2O + 2 ATP + CO2 + NH3 <-> 2 ADP + Phosphate + 3 H + Carbamoylphosphate in the cytosol_0. Carbon dioxide ammonia ligase ADP forming carbamate phosphorylating, encoded by RefSeq.1000569.4.NZ_AFUG01000035.CDS.89426.91042.rev or (fig|1000569.4.peg.1067).
- Carbamoylphosphate + N Acetylornithine -> Phosphate + H + N Acetyl L citrulline in the cytosol_0. carbamoyl phosphate N2 acetyl L ornithine carbamoyltransferase, encoded by (fig|1000569.4.peg.811) or RefSeq.1000569.4.NZ_AFUG01000029.CDS.21340.23334.rev.
- Ornithine + Carbamoylphosphate -> Phosphate + H + Citrulline in the cytosol_0. Carbamoyl phosphate L ornithine carbamoyltransferase, encoded by unknown gene.
- H2O + ATP + L Glutamine + N Formyl GAR -> ADP + Phosphate + L Glutamate + H + 5 Phosphoribosylformylglycinamidine in the cytosol_0. 5 Phosphoribosylformylglycinamide L glutamine amido ligase ADP forming, encoded by unknown gene and (fig|1000569.4.peg.1370) and (fig|1000569.4.peg.1370).
- ATP + 5 Phosphoribosylformylglycinamidine <-> ADP + Phosphate + H + AIR in the cytosol_0. 2 Formamido N1 5 phosphoribosylacetamidine cyclo ligase ADP forming, encoded by (RefSeq.1000569.4.NZ_AFUG01000038.CDS.38851.39918.fwd or (fig|1000569.4.peg.1184)) or (RefSeq.1000569.4.NZ_AFUG01000038.CDS.38851.39918.fwd or (fig|1000569.4.peg.1184)).
- H2O + AIR <-> 0.5 O2 + Phosphate + H + Glycolaldehyde + Toxopyrimidine in the cytosol_0. 4 amino 5 hydroxymethyl 2 methylpyrimidine synthetase, encoded by fig|1000569.4.peg.1198.
- Dihydroneopterin <-> Glycolaldehyde + 6 hydroxymethyl dihydropterin in the cytosol_0. 2 amino 4 hydroxy 6 D erythro 1 2 3 trihydroxypropyl 7 8 dihydropteridine glycolaldehyde lyase, encoded by RefSeq_._1000569_._4_._NZ_AFUG01000011_._CDS_._22254_._22619_._rev.
- ATP + 6 hydroxymethyl dihydropterin <-> AMP + H + 2 Amino 4 hydroxy 6 hydroxymethyl 7 8 dihydropteridinediphosphate in the cytosol_0. ATP 2 amino 4 hydroxy 6 hydroxymethyl 7 8 dihydropteridine 6 pyrophosphotransferase, encoded by fig|1000569.4.peg.483.
- ABEE + 2 Amino 4 hydroxy 6 hydroxymethyl 7 8 dihydropteridinediphosphate -> PPi + H + Dihydropteroate in the cytosol_0. 2 amino 4 hydroxy 6 hydroxymethyl 7 8 dihydropteridine diphosphate 4 aminobenzoate 2 amino 4 hydroxydihydropteridine 6 methenyltransferase, encoded by (RefSeq.1000569.4.NZ_AFUG01000011.CDS.22622.23464.rev or (fig|1000569.4.peg.485)) or RefSeq.1000569.4.NZ_AFUG01000049.CDS.37997.39289.rev.
- ABEE + 6 hydroxymethyl dihydropterin <-> H2O + Dihydropteroate in the cytosol_0. 2 amino 4 hydroxy 6 hydroxymethyl 7 8 dihydropteridine 4 aminobenzoate 2 amino 4 hydroxydihydropteridine 6 methenyltransferase, encoded by (RefSeq.1000569.4.NZ_AFUG01000011.CDS.22622.23464.rev or (fig|1000569.4.peg.485)) or RefSeq.1000569.4.NZ_AFUG01000049.CDS.37997.39289.rev.
- ATP + Toxopyrimidine <-> ADP + H + 4 Amino 5 phosphomethyl 2 methylpyrimidine in the cytosol_0. ATP 4 amino 5 hydroxymethyl 2 methylpyrimidine 5 phosphotransferase, encoded by fig|1000569.4.peg.610.
- ATP + H + 4 Amino 5 phosphomethyl 2 methylpyrimidine <-> ADP + 4 Amino 2 methyl 5 diphosphomethylpyrimidine in the cytosol_0. ATP 4 amino 2 methyl 5 phosphomethylpyrimidine phosphotransferase, encoded by (fig|1000569.4.peg.610) or (RefSeq.1000569.4.NZ_AFUG01000032.CDS.75238.76056.rev or RefSeq.1000569.4.NZ_AFUG01000018.CDS.35019.35825.fwd).
- 4 Methyl 5 2 phosphoethyl thiazole + 4 Amino 2 methyl 5 diphosphomethylpyrimidine <-> PPi + Thiamine phosphate in the cytosol_0. 2 methyl 4 amino 5 hydroxymethylpyrimidine diphosphate 4 methyl 5 2 phosphoethyl thiazole 2 methyl 4 aminopyridine 5 methenyltransferase, encoded by (fig|1000569.4.peg.286) or RefSeq.1000569.4.NZ_AFUG01000008.CDS.423.1085.rev.
- ATP + H2CO3 + AIR -> ADP + Phosphate + H + 5 Phosphoribosyl 4 carboxy 5 aminoimidazole in the cytosol_0. NCAIR synthetase and NCAIR mutase, encoded by unknown gene.
- L Threonine -> NH3 + 2 Oxobutyrate in the cytosol_0. L threonine ammonia lyase 2 oxobutanoate forming, encoded by fig|1000569.4.peg.463.
- ATP + 4 Methyl 5 2 hydroxyethyl thiazole <-> ADP + H + 4 Methyl 5 2 phosphoethyl thiazole in the cytosol_0. ATP 4 methyl 5 2 hydroxyethyl thiazole 2 phosphotransferase, encoded by fig|1000569.4.peg.576.
- Pyruvate + L Valine -> L Alanine + 3 Methyl 2 oxobutanoate in the cytosol_0. L Valine pyruvate aminotransferase, encoded by unknown gene.
- H2O + 3 Methyl 2 oxobutanoate + 5 10 Methylenetetrahydrofolate <-> Tetrahydrofolate + 2 Dehydropantoate in the cytosol_0. 5 10 Methylenetetrahydrofolate 3 methyl 2 oxobutanoate hydroxymethyltransferase, encoded by ((fig|1000569.4.peg.1464) or RefSeq.1000569.4.NZ_AFUG01000049.CDS.34642.35445.fwd) or ((fig|1000569.4.peg.1186) or (fig|1000569.4.peg.360) or (fig|1000569.4.peg.359)).
- Tetrahydrofolate + S Aminomethyldihydrolipoylprotein -> NH3 + 5 10 Methylenetetrahydrofolate + Dihydrolipolprotein in the cytosol_0. S aminomethyldihydrolipoylprotein 6S tetrahydrofolate aminomethyltransferase ammonia forming, encoded by (fig|1000569.4.peg.1185) or RefSeq.1000569.4.NZ_AFUG01000038.CDS.39911.40522.fwd.
- NAD + 5 Methyltetrahydrofolate <-> NADH + H + 5 10 Methylenetetrahydrofolate in the cytosol_0. 5 methyltetrahydrofolate NAD oxidoreductase, encoded by fig|1000569.4.peg.18.
- NAD + Dihydrolipolprotein <-> NADH + H + Lipoylprotein in the cytosol_0. dihydrolipoylprotein NAD oxidoreductase, encoded by fig|1000569.4.peg.1241.
- NADP + Pantoate <-> NADPH + H + 2 Dehydropantoate in the cytosol_0. Pantoate NADP 2 oxidoreductase, encoded by (RefSeq.1000569.4.NZ_AFUG01000038.CDS.7921.8931.fwd or (fig|1000569.4.peg.1156)) or (RefSeq.1000569.4.NZ_AFUG01000005.CDS.10372.11298.rev or (fig|1000569.4.peg.114)) or (RefSeq.1000569.4.NZ_AFUG01000005.CDS.10372.11298.rev or (fig|1000569.4.peg.114)).
- 2 Dehydropantoate <-> Formaldehyde + 3 Methyl 2 oxobutanoate in the cytosol_0. 2 dehydropantoate formaldehyde lyase 3 methyl 2 oxobutanoate forming, encoded by (fig|1000569.4.peg.1186) or (fig|1000569.4.peg.360) or (fig|1000569.4.peg.359).
- NAD + Formaldehyde + Mycothiol <-> NADH + H + S Formylmycothiol in the cytosol_0. formaldehyde NAD oxidoreductase mycothiol formylating, encoded by RefSeq.1000569.4.NZ_AFUG01000035.CDS.8572.9606.rev or (fig|1000569.4.peg.981).
- H2O + NAD + Acetaldehyde -> NADH + Acetate + 2 H in the cytosol_0. Acetaldehyde NAD oxidoreductase, encoded by fig|1000569.4.peg.30.
- H2O + Cobalt precorrin 5 <-> Acetaldehyde + Cobalt precorrin 5B in the cytosol_0. cobalt precorrin 5A acylhydrolase, encoded by RefSeq_._1000569_._4_._NZ_AFUG01000004_._CDS_._58242_._59309_._rev.
- NAD + Ethanol <-> NADH + H + Acetaldehyde in the cytosol_0. ethanol NAD oxidoreductase, encoded by ((fig|1000569.4.peg.366) or (fig|1000569.4.peg.1437) or (fig|1000569.4.peg.365)) or ((fig|1000569.4.peg.366) or (fig|1000569.4.peg.1437) or (fig|1000569.4.peg.365)).
- Phosphate + Propionyl CoA <-> CoA + Propionyl phosphate in the cytosol_0. propanoyl CoA phosphate propanoyltransferase, encoded by (fig|1000569.4.peg.966) or RefSeq.1000569.4.NZ_AFUG01000034.CDS.26.1057.rev.
- ATP + Propionate <-> ADP + Propionyl phosphate in the cytosol_0. ATP propanoate phosphotransferase, encoded by RefSeq.1000569.4.NZ_AFUG01000038.CDS.44114.45313.fwd or (fig|1000569.4.peg.1190).
- NAD + CoA + Propanal <-> NADH + H + Propionyl CoA in the cytosol_0. propanal NAD oxidoreductase CoA acylating, encoded by fig|1000569.4.peg.1438.
- 2 5 Diaminopyrimidine nucleoside triphosphate <-> 2 5 Diamino 6 5 triphosphoryl 3 4 trihydroxy 2 oxopentyl amino 4 oxopyrimidine in the cytosol_0. 2 5 Diaminopyrimidine nucleoside triphosphate mutase, encoded by (fig|1000569.4.peg.486) or (fig|1000569.4.peg.1433).
- 2 5 Diamino 6 5 triphosphoryl 3 4 trihydroxy 2 oxopentyl amino 4 oxopyrimidine -> H2O + 7 8 Dihydroneopterin 3 triphosphate in the cytosol_0. 2 Amino 4 hydroxy 6 erythro 1 2 3 trihydroxypropyl dihydropteridine triphosphate hydrolase, encoded by (fig|1000569.4.peg.486) or (fig|1000569.4.peg.1433).
- 4 1 D Ribitylamino 5 aminouracil + 3 4 dihydroxy 2 butanone4 phosphate <-> 2 H2O + Phosphate + H + 6 7 Dimethyl 8 1 D ribityllumazine in the cytosol_0. 5 amino 6 D ribitylaminouracil butanedionetransferase, encoded by RefSeq.1000569.4.NZ_AFUG01000040.CDS.30780.31244.rev or (fig|1000569.4.peg.1214).
- H + 2 6 7 Dimethyl 8 1 D ribityllumazine -> Riboflavin + 4 1 D Ribitylamino 5 aminouracil in the cytosol_0. 6 7 Dimethyl 8 1 D ribityllumazine 6 7 dimethyl 8 1 D ribityllumazine 2 3 butanediyltransferase, encoded by fig|1000569.4.peg.1215.
- NADH + 2 H + Riboflavin <-> NAD + Reduced riboflavin in the cytosol_0. reduced riboflavin NAD oxidoreductase, encoded by fig|1000569.4.peg.28.
- ATP + Riboflavin <-> ADP + FMN + H in the cytosol_0. ATP riboflavin 5 phosphotransferase, encoded by (fig|1000569.4.peg.50) and (fig|1000569.4.peg.50).
- ATP + FMN -> PPi + FAD in the cytosol_0. ATP FMN adenylyltransferase, encoded by (fig|1000569.4.peg.50) and (fig|1000569.4.peg.50).
- D Arabinose5 phosphate <-> D Ribulose5 phosphate in the cytosol_0. D arabinose 5 phosphate aldose ketose isomerase, encoded by RefSeq_._1000569_._4_._NZ_AFUG01000036_._CDS_._33079_._34053_._rev.
- ATP + D Ribulose <-> ADP + H + D Ribulose5 phosphate in the cytosol_0. ATP D ribulose 5 phosphotransferase, encoded by fig|1000569.4.peg.576.
- NAD + 6 Phospho D gluconate <-> NADH + CO2 + D Ribulose5 phosphate in the cytosol_0. RXN 3341c, encoded by fig|1000569.4.peg.477.
- H2O + NAD + D Erythrose4 phosphate -> NADH + 2 H + 4 Phosphoerythronate in the cytosol_0. D erythrose 4 phosphate NAD oxidoreductase, encoded by (fig|1000569.4.peg.37) or (fig|1000569.4.peg.310) or (fig|1000569.4.peg.40) or (fig|1000569.4.peg.1209).
- NAD + 4 Phosphoerythronate <-> NADH + H + 2 Oxo 3 hydroxy 4 phosphobutanoate in the cytosol_0. 4 phospho D erythronate NAD 2 oxidoreductase, encoded by RefSeq_._1000569_._4_._NZ_AFUG01000006_._CDS_._17713_._18672_._rev.
- Glycerol 3 phosphate + CDP 1 2 dianteisoheptadecanoylglycerol -> CMP + Dianteisoheptadecanoylphosphatidylglycerophosphate in the cytosol_0. anteisoheptadecanoyl CDPdiacylglycerol sn glycerol 3 phosphate 3 phosphatidyltransferase, encoded by unknown gene.
- H2O + Dianteisoheptadecanoylphosphatidylglycerophosphate -> Phosphate + H + Dianteisoheptadecanoylphosphatidylglycerol in the cytosol_0. anteisoheptadecanoyl Phosphatidylglycerophosphate phosphohydrolase, encoded by unknown gene.
- 2 Dianteisoheptadecanoylphosphatidylglycerol -> Glycerol + Anteisoheptadecanoylcardiolipin B subtilis in the cytosol_0. anteisoheptadecanoyl cardiolipin synthase, encoded by unknown gene.
- H + Glycerol 3 phosphate + Octadecanoyl ACP -> ACP + 1 octadecanoyl sn glycerol 3 phosphate in the cytosol_0. glycerol 3 phosphate acyltransferase C18 0, encoded by unknown gene.